Path2Models BMID000000142342: Pentose and glucuronate interconversions
Organism: Lactobacillus helveticus (strain H10)
2 reactions and 3 genes.
The model assigns no subsystems; reactions are grouped by the KEGG pathway of their KEGG reaction, so a group may be only a fragment of its pathway. Arrows are two-way because the pipeline did not curate directions.

reaction | equation | compartment | EC | gene rule | PMID
D-Ribulose-5-phosphate 3-epimerase | D-xylulose 5-phosphate(2-) ⇌ D-ribulose 5-phosphate(2-) | intracellular | 5.1.3.1 | LBHH_0765 | -
UTP:alpha-D-glucose-1-phosphate uridylyltransferase | H(+) + diphosphate(3-) + UDP-D-glucose(2-) ⇌ H(+) + UTP (3-) + alpha-D-glucose 1-phosphate(2-) | intracellular | 2.7.7.9 | LBHH_1493 or LBHH_1733 | -